61647.65 (emmamglass/ProbioticsAndWomensHealth): Selenocompound metabolism
Organism: Pluralibacter gergoviae
8 reactions and 33 genes.
The model file names no subsystems; reactions are grouped by the subsystem or pathway that their identifiers have in BiGG, VMH, KEGG or MetaCyc, so a group may be only a fragment of its pathway.
The model names genes by KEGG entries, such as sali:L593_11230. These are probably homologs, not this organism's own genes.

- 3 NADPH + Selenite + 4 H+ <-> 3 NADP + Selenide + 3 H2O in the cytosol. Hydrogen selenide:NADP+ oxidoreductase (EC 1.8.1.-, 1.8.1.9), encoded by sali:L593_11230 or tac:Ta0984 or elm:ELI_0642 or pge:LG71_20100 or mche:BB28_13670 or calh:IJ00_02335 or nmg:Nmag_0784 or plv:ERIC2_c16060 or git:C6V83_10585 or chy:CHY_0560.
- H2O + ATP + Selenide <-> Phosphate + AMP + H+ + Selenophosphate in the cytosol. Selenide,Water Dikinase (EC 2.7.9.3), encoded by bmed:GYM46_14115 or pge:LG71_18520 or spiu:SPICUR_01395.
- Selenophosphate + L-Seryl-tRNA(Sec) <-> L-Selenocysteinyl-tRNA(Sec) + Phosphate + 2 H+ in the cytosol. Selenocysteine synthase (EC 2.9.1.1), encoded by pge:LG71_02180 or pge:LG71_00180.
- Methylselenic acid + 2 NADPH + 3 H+ <-> Methaneselenol + 2 H2O + 2 NADP in the cytosol. methaneselenol:NADP+ oxidoreductase (EC 1.8.1.9), encoded by sali:L593_11230 or tac:Ta0984 or elm:ELI_0642 or pge:LG71_20100 or mche:BB28_13670 or calh:IJ00_02335 or nmg:Nmag_0784 or plv:ERIC2_c16060 or git:C6V83_10585 or chy:CHY_0560.
- Selenate + ATP <-> PPi + Adenylylselenate in the cytosol. ATP:selenate adenylyltransferase (EC 2.7.7.4), encoded by rpe:RPE_1761 or pge:LG71_09490 or mno:Mnod_1799 or sno:Snov_3279 or lse:F1C12_08755 or actp:B6G06_02445 or ksc:CD178_02331 or mtea:DK419_27425 or alus:STSP2_00020 or pge:LG71_09485.
- O-Phosphorylhomoserine + Selenocysteine <-> Phosphate + Selenocystathionine in the cytosol. O-phosphorylhomoserine phosphate-lyase (adding selenocysteine) (EC 2.5.1.48), encoded by pge:LG71_04695.
- Selenocystathionine + H2O <-> NH3 + Pyruvate + Selenohomocysteine in the cytosol. Selenocystathionine L-homocysteine-lyase (deaminating) (EC 4.4.1.8), encoded by pge:LG71_15785 or pge:LG71_07700.
- 5-Methyltetrahydropteroyltri-L-glutamate + Selenohomocysteine <-> Tetrahydropteroyltri-L-glutamate + Selenomethionine in the cytosol. 5-methyltetrahydropteroyltri-L-glutamate:L-selenohomocysteine Se-methyltransferase (EC 2.1.1.13, 2.1.1.14), encoded by daa:AKL17_2636 or pge:LG71_05110 or pge:LG71_05325 or pge:LG71_14400 or sgoe:A8O29_011315.